glucosylglycerol biosynthesis in an organism or community that the file does not name
Subsystem of filtered-Reactions.tbl (DriesClose/Validation-PaRMMoSaHN), a genome-scale metabolic model of an organism or community that the file does not name. It holds 3 reactions and 2 genes.

- H+ + NADH + Glycerone-phosphate -> NAD + Glycerol-3-phosphate in the cytosol. sn-Glycerol-3-phosphate:NAD+ 2-oxidoreductase (EC 1.1.1.8), encoded by MAHDIM_07610. KEGG R00842; MetaNetX MNXR99876.
- H+ + NADPH + Glycerone-phosphate -> NADP + Glycerol-3-phosphate in the cytosol. sn-Glycerol-3-phosphate:NADP+ 2-oxidoreductase (EC 1.1.1.94), encoded by MAHDIM_07610. KEGG R00844; MetaNetX MNXR99877.
- ATP + Glucose-1-phosphate <-> PPi + ADPglucose in the cytosol. ATP:alpha-D-glucose-1-phosphate adenylyltransferase (EC 2.7.7.27), encoded by MAHDIM_04250. KEGG R00948; MetaNetX MNXR100243.